Aminosugar metabolism in Staphylococcus aureus M0493
Subsystem of AGORA2 Staphylococcus aureus M0493, a genome-scale metabolic model of Staphylococcus aureus M0493, version 2.01. It holds 13 reactions and 16 genes.

- N-acetylneuraminate -> N-acetyl-D-mannosamine + Pyruvate in the cytosol. N-Acetylneuraminate lyase (EC 4.1.3.3), encoded by B966_RS09690.
- N-acetyl-D-mannosamine + ATP -> N-acetyl-D-mannosamine 6-phosphate(2-) + ADP + H+ in the cytosol. N-Acetyl-D-Mannosamine Kinase (EC 2.7.1.60), encoded by B966_RS09695.
- N-acetyl-D-mannosamine 6-phosphate(2-) <-> N-acetyl-D-glucosamine 6-phosphate(2-) in the cytosol. N-acetylmannosamine 6-phosphate epimerase (EC 5.1.3.9), encoded by B966_RS09705.
- N-acetyl-D-glucosamine 6-phosphate(2-) + H2O -> Acetate + D-Glucosamine 6-phosphate in the cytosol. N-Acetylglucosamine-6-Phosphate Deacetylase (EC 3.5.1.25), encoded by B966_RS11560.
- D-Glucosamine 6-phosphate + H2O -> D-Fructose 6-phosphate + Ammonium in the cytosol. Glucosamine-6-Phosphate Deaminase (EC 3.5.99.6), encoded by B966_RS10910.
- D-Fructose 6-phosphate + L-glutamine -> D-Glucosamine 6-phosphate + L-glutamate in the cytosol. Glutamine-Fructose-6-Phosphate Transaminase (EC 2.6.1.16), encoded by 1224933.3.282.peg.
- H2O + UDP-N-acetyl-alpha-D-glucosamine(2-) <-> N-acetyl-D-mannosamine + H+ + UDP in the cytosol. UDP-N-acetyl-D-glucosamine 2-epimerase (Hydrolysis) (EC 3.2.1.183, 5.1.3.14, 5.1.3.7), encoded by B966_RS08955 or B966_RS05240 or B966_RS08910.
- N-Acetyl-D-glucosamine 1-phosphate + H+ + UTP -> Diphosphate + UDP-N-acetyl-alpha-D-glucosamine(2-) in the cytosol. UDP-N-Acetylglucosamine Diphosphorylase (EC 2.7.7.23), encoded by 1224933.3.1297_5_4.peg.
- UDP-N-acetyl-alpha-D-glucosamine(2-) <-> UDP-N-acetyl-D-mannosamine in the cytosol. UDP-N-acetylglucosamine 2-epimerase (EC 5.1.3.14), encoded by B966_RS08955 or B966_RS08910 or B966_RS05240.
- UDP-N-acetyl-D-mannosamine + Undecaprenyl diphospho N-acetyl-glucosamine <-> N-Acetyl-beta-D-mannosaminyl-1,4-N-acetyl-D- glucosaminyldiphosphoundecaprenol + H+ + UDP in the cytosol. beta-1,4-N-acetylmannosaminyltransferase (EC 2.4.1.187), encoded by B966_RS11235.
- H2O + 2 NAD+ + UDP-N-acetyl-D-mannosamine -> 3 H+ + 2 NADH + UDP-N-acetyl-D-mannosaminouronate in the cytosol. UDP-N-acetyl-D-mannosamine oxidoreductase (EC 1.1.1.336), encoded by B966_RS08950.
- UDP-N-acetyl-alpha-D-glucosamine(2-) <-> UDP-N-acetyl-D-galactosamine(2-) in the cytosol. UDP-N-Acetylglucosamine 4-Epimerase (EC 5.1.3.7), encoded by B966_RS08945 or B966_RS08770.
- Phosphoenolpyruvate + UDP-N-acetyl-alpha-D-glucosamine(2-) <-> phosphate + UDP-N-acetyl-3-O-(1-carboxyvinyl)-D-glucosamine in the cytosol. UDP-N-acetylglucosamine 1-carboxyvinyltransferase (EC 2.5.1.7), encoded by B966_RS05305 or B966_RS05185.

Genes: B966_RS09690, B966_RS11560, B966_RS09705, B966_RS09695, B966_RS10910, 1224933.3.282.peg, B966_RS11235, B966_RS08950, B966_RS08955, B966_RS08910, B966_RS05240, B966_RS08945, B966_RS08770, B966_RS05305, B966_RS05185, 1224933.3.1297_5_4.peg